Nicotinate and nicotinamide metabolism in Prevotella denticola F0289
Subsystem of 767031.3 (emmamglass/PATHGENN), a genome-scale metabolic model of Prevotella denticola F0289. It holds 15 reactions and 19 genes.
The model file names no subsystems; reactions are grouped by the subsystem or pathway that their identifiers have in BiGG, VMH, KEGG or MetaCyc, so a group may be only a fragment of its pathway.
Gene identifiers with a prefix, such as pdn:HMPREF9137_0204, appear to be sequence matches in KEGG and can belong to other species.

1. L-Aspartate Oxidase, EC 1.4.3.16
   O2 + L-Aspartate => H2O2 + Iminoaspartate  (cytosol)
   Genes: pdn:HMPREF9137_0204

2. Quinolinate Synthase, EC 2.5.1.72
   Glycerone-phosphate + Iminoaspartate => 2 H2O + Phosphate + H+ + Quinolinate  (cytosol)
   Genes: pdn:HMPREF9137_0205

3. NAD diphosphatase, EC 3.6.1.22, 3.6.1.9
   H2O + NAD => AMP + 2 H+ + Nicotinamide ribonucleotide  (cytosol)
   Genes: pdn:HMPREF9137_1399 or pbt:ING2E5B_0323

4. Nicotinamide ribonucleotide phosphohydrolase, EC 3.1.3.5
   Nicotinamide ribonucleotide + H2O <=> N-Ribosylnicotinamide + Phosphate  (cytosol)
   Genes: pdn:HMPREF9137_0037 or pdn:HMPREF9137_1749 or ble:BleG1_3371 or aru:ASPU41_09015 or dun:FDZ78_08885 or pdn:HMPREF9137_1223 or fll:EI427_21450

5. N-Ribosylnicotinamide:orthophosphate ribosyltransferase, EC 2.4.2.1
   Phosphate + N-Ribosylnicotinamide <=> H+ + Nicotinamide + Ribose 1-phosphate  (cytosol)
   Genes: pdn:HMPREF9137_1194

6. Nicotinamidase, EC 3.5.1.19, 3.5.1.4
   Nicotinamide + H2O <=> Niacin + NH3  (cytosol)
   Genes: pdn:HMPREF9137_1458

7. Nicotinate D-ribonucleoside:orthophosphate ribosyltransferase, EC 2.4.2.1
   Nicotinate D-ribonucleoside + Phosphate <=> H+ + Niacin + Ribose 1-phosphate  (cytosol)
   Genes: pdn:HMPREF9137_1194

8. Nicotinate Phosphoribosyltransferase, EC 2.4.2.11
   PPi + Nicotinate ribonucleotide <=> PRPP + Niacin  (cytosol)
   Genes: pdn:HMPREF9137_1538

9. Atp:Nicotinamide-Nucleotide Adenylyltransferase, Nucleus, EC 2.7.7.1, 2.7.7.18
   ATP + Nicotinamide ribonucleotide <=> NAD + PPi  (cytosol)
   Genes: pdn:HMPREF9137_0828 or gdj:Gdia_1083

10. Nicotinamide-D-ribonucleotide amidohydrolase, EC 3.5.1.42
   H2O + Nicotinamide ribonucleotide <=> NH3 + Nicotinate ribonucleotide  (cytosol)
   Genes: pdn:HMPREF9137_2324

11. Nicotinate D-ribonucleotide phosphohydrolase, EC 3.1.3.5
   Nicotinate ribonucleotide + H2O => Nicotinate D-ribonucleoside + Phosphate  (cytosol)
   Genes: pdn:HMPREF9137_0037 or pdn:HMPREF9137_1749 or ble:BleG1_3371 or aru:ASPU41_09015 or dun:FDZ78_08885 or pdn:HMPREF9137_1223 or fll:EI427_21450

12. Deamino-NAD+ nucleotidohydrolase, EC 3.6.1.22, 3.6.1.9
   Deamido-NAD + H2O <=> AMP + 2 H+ + Nicotinate ribonucleotide  (cytosol)
   Genes: pdn:HMPREF9137_1399 or pbt:ING2E5B_0323

13. Atp:Nicotinamide-Nucleotide Adenylyltransferase, Nucleus, EC 2.7.7.1, 2.7.7.18
   ATP + Nicotinate ribonucleotide => PPi + Deamido-NAD  (cytosol)
   Genes: pdn:HMPREF9137_0828 or gdj:Gdia_1083

14. Nad(+) Synthase (Glutamine-Hydrolysing), EC 6.3.5.1
   H2O + ATP + L-Glutamine + Deamido-NAD => NAD + PPi + AMP + L-Glutamate + 2 H+  (cytosol)
   Genes: pdn:HMPREF9137_1250

15. Rxnbwi-19.X, EC 2.7.1.23
   ATP + NAD <=> NADP + ADP + H+  (cytosol)
   Genes: pdn:HMPREF9137_0712

Genes: pdn:HMPREF9137_0037, pdn:HMPREF9137_1749, ble:BleG1_3371, aru:ASPU41_09015, dun:FDZ78_08885, pdn:HMPREF9137_1223, fll:EI427_21450, pdn:HMPREF9137_0204, pdn:HMPREF9137_1458, pdn:HMPREF9137_1399, pbt:ING2E5B_0323, pdn:HMPREF9137_1194, pdn:HMPREF9137_0828, gdj:Gdia_1083, pdn:HMPREF9137_1538, pdn:HMPREF9137_1250, pdn:HMPREF9137_0712, pdn:HMPREF9137_2324, pdn:HMPREF9137_0205